Pathway: Lipoic acid metabolism - Agrococcus sp. SL85
KEGG pathway agrs00785
Organism: Agrococcus sp. SL85 (Prokaryotes > Bacteria > Actinomycetota > Agrococcus)
Projected from a reference pathway through KEGG orthologs, so not all of it need apply to this organism.
Only part of this genome's gene assignments is listed here.
Class: Metabolism > Metabolism of cofactors and vitamins

## Pyruvate oxidation, pyruvate => acetyl-CoA (module M00307, complete in this genome)
1) Pyruvate + Thiamin diphosphate => 2-(alpha-Hydroxyethyl)thiamine diphosphate. Pyruvate + Thiamin diphosphate <=> 2-(alpha-Hydroxyethyl)thiamine diphosphate + CO2 (R00014, EC 1.2.4.1). Catalysed by pyruvate dehydrogenase E1 component: aceE (OVA14_10465).
2) 2-(alpha-Hydroxyethyl)thiamine diphosphate + Enzyme N6-(lipoyl)lysine <=> [Dihydrolipoyllysine-residue acetyltransferase] S-acetyldihydrolipoyllysine + Thiamin diphosphate (R03270, EC 1.2.4.1). Catalysed by pyruvate dehydrogenase E1 component: aceE.
3) [Dihydrolipoyllysine-residue acetyltransferase] S-acetyldihydrolipoyllysine => Acetyl-CoA + Enzyme N6-(dihydrolipoyl)lysine. Acetyl-CoA + Enzyme N6-(dihydrolipoyl)lysine <=> CoA + [Dihydrolipoyllysine-residue acetyltransferase] S-acetyldihydrolipoyllysine (R02569, EC 2.3.1.12). Catalysed by pyruvate dehydrogenase E2 component (dihydrolipoyllysine-residue acetyltransferase): sucB (OVA14_10655).
- Alternative to steps 1-3: Pyruvate => Acetyl-CoA. Pyruvate + CoA + NAD+ <=> Acetyl-CoA + CO2 + NADH + H+ (R00209, EC 1.2.1.104). Catalysed by pyruvate dehydrogenase E1 component: aceE; dihydrolipoyl dehydrogenase: lpdA (OVA14_10660); pyruvate dehydrogenase E2 component (dihydrolipoyllysine-residue acetyltransferase): sucB.
4) Enzyme N6-(dihydrolipoyl)lysine <=> Enzyme N6-(lipoyl)lysine. Enzyme N6-(dihydrolipoyl)lysine + NAD+ <=> Enzyme N6-(lipoyl)lysine + NADH + H+ (R07618, EC 1.8.1.4). Catalysed by dihydrolipoyl dehydrogenase: lpdA.

## Glycine cleavage system (module M00621, partly present)
1) Glycine + Lipoylprotein => [Protein]-S8-aminomethyldihydrolipoyllysine + CO2. Reaction R03425.
2) [Protein]-S8-aminomethyldihydrolipoyllysine + Tetrahydrofolate <=> Dihydrolipoylprotein + 5,10-Methylenetetrahydrofolate + Ammonia (R04125, EC 2.1.2.10). Catalysed by glycine cleavage system T protein (aminomethyltransferase): gcvT (OVA14_08885).
3) Dihydrolipoylprotein <=> Lipoylprotein. Dihydrolipoylprotein + NAD+ <=> Lipoylprotein + NADH + H+ (R03815, EC 1.8.1.4). Catalysed by dihydrolipoyl dehydrogenase: lpdA.
4) From the substrate of step 2: Glycine + Tetrahydrofolate => Ammonia + 5,10-Methylenetetrahydrofolate. Glycine + Tetrahydrofolate + NAD+ <=> 5,10-Methylenetetrahydrofolate + Ammonia + CO2 + NADH + H+ (R01221, EC 1.4.1.27). Catalysed by dihydrolipoyl dehydrogenase: lpdA; glycine cleavage system T protein (aminomethyltransferase): gcvT.

## Modules complete in this genome
- Pyruvate oxidation, pyruvate => acetyl-CoA (M00307)
